AGORA2 Staphylococcus aureus M1359: Glycolysis/gluconeogenesis
Organism: Staphylococcus aureus M1359
33 reactions and 33 genes.

- H2O + Salicin 6-phosphate → 2-(Hydroxymethyl)phenol + D-Glucose 6-phosphate in the cytosol. 6-phospho-beta-glucosidase (EC 3.2.1.86), encoded by U7W_RS09445.
- D-Glucose 6-phosphate ⇌ beta-D-glucose 6-phosphate in the cytosol. alpha-D-Glucose 6-phosphate ketol-isomerase (EC 5.3.1.9), encoded by U7W_RS12665.
- beta-D-glucose 6-phosphate ⇌ D-Fructose 6-phosphate in the cytosol. beta-D-Glucose 6-phosphate ketol-isomerase (EC 5.3.1.9), encoded by U7W_RS12665.
- ATP + D-Fructose 6-phosphate → ADP + D-Fructose 1,6-bisphosphate + H+ in the cytosol. Phosphofructokinase (EC 2.7.1.11), encoded by 1158489.3.2489_22.peg.
- D-Fructose 1,6-bisphosphate ⇌ Dihydroxyacetone phosphate + Glyceraldehyde 3-phosphate in the cytosol. Fructose-Bisphosphate Aldolase (EC 4.1.2.13), encoded by 1158489.3.260_5.peg or 1158489.3.735_4.peg.
- Dihydroxyacetone phosphate ⇌ Glyceraldehyde 3-phosphate in the cytosol. Triose-Phosphate Isomerase (EC 5.3.1.1), encoded by 1158489.3.1578_45.peg.
- Glyceraldehyde 3-phosphate + NAD+ + phosphate ⇌ 3-Phospho-D-glyceroyl phosphate + H+ + NADH in the cytosol. Glyceraldehyde-3-Phosphate Dehydrogenase (EC 1.2.1.12, 1.2.1.59), no gene assigned.
- 3-Phospho-D-glyceroyl phosphate + H2O → 3-Phospho-D-glycerate + H+ + phosphate in the cytosol. Acylphosphatase (EC 3.6.1.7), encoded by U7W_RS14975.
- 3-Phospho-D-glycerate + ATP ⇌ 3-Phospho-D-glyceroyl phosphate + ADP in the cytosol. Phosphoglycerate Kinase (EC 2.7.2.3), encoded by 1158489.3.1577_30.peg.
- Glyceraldehyde 3-phosphate + NADP+ + phosphate ⇌ 3-Phospho-D-glyceroyl phosphate + H+ + NADPH in the cytosol. D-Glyceraldehyde-3-phosphate:NADP+ oxidoreductase(phosphorylating) (EC 1.2.1.13, 1.2.1.59), encoded by 1158489.3.2478_15.peg or 1158489.3.74_12.peg.
- D-Glycerate 2-phosphate ⇌ 3-Phospho-D-glycerate in the cytosol. Phosphoglycerate Mutase (EC 5.4.2.1, 5.4.2.11, 5.4.2.12), encoded by 1158489.3.1579_34.peg or 1158489.3.548_33.peg.
- D-Fructose 1,6-bisphosphate + H2O → D-Fructose 6-phosphate + phosphate in the cytosol. Fructose-Bisphosphatase (EC 3.1.3.11), encoded by 1158489.3.643_9.peg.
- D-Glucose 6-phosphate ⇌ D-Fructose 6-phosphate in the cytosol. Glucose-6-Phosphate Isomerase (EC 5.3.1.9), encoded by 1158489.3.1730_27.peg.
- D-Glucose 1-phosphate ⇌ D-Glucose 6-phosphate in the cytosol. Phosphoglucomutase (EC 5.4.2.2, 5.4.2.5, 5.4.2.8), no gene assigned.
- H2O + Salicin 6-phosphate → 2-(Hydroxymethyl)phenol + beta-D-glucose 6-phosphate in the cytosol. Salicin 6 phosphate glucohydrolase (EC 3.2.1.86), encoded by U7W_RS09445.
- Arbutin 6-phosphate + H2O → D-Glucose 6-phosphate + Hydroquinone in the cytosol. Arbutin 6-phosphate glucohydrolase (EC 3.2.1.86), encoded by U7W_RS09445.
- Arbutin 6-phosphate + H2O → beta-D-glucose 6-phosphate + Hydroquinone in the cytosol. Arbutin 6-phosphate glucohydrolase (EC 3.2.1.86), encoded by U7W_RS09445.
- Ethanol + NAD+ ⇌ Acetaldehyde + H+ + NADH in the cytosol. alcohol dehydrogenase (ethanol) (EC 1.1.1.1, 1.1.1.71), encoded by U7W_RS11060 or U7W_RS08865.
- Acetaldehyde + H2O + NAD+ → Acetate + 2 H+ + NADH in the cytosol. Aldehyde Dehydrogenase (Acetaldehyde, NAD) (EC 1.2.1.3, 1.2.1.5), encoded by U7W_RS04415 or U7W_RS05290.
- Acetate + ATP + CoA → Acetyl-CoA + AMP + Diphosphate in the cytosol. Acetyl Coenzyme A Synthetase (EC 6.2.1.1), encoded by U7W_RS16560.
- S-Acetyldihydrolipoamide + CoA ⇌ Acetyl-CoA + dihydrolipoamide in the cytosol. pyruvate dehydrogenase (dihydrolipoamide) reversible (EC 2.3.1.12), encoded by U7W_RS13310.
- dihydrolipoamide + NAD+ → H+ + lipoamide + NADH in the cytosol. pyruvate dehydrogenase (dihydrolipoamide dehydrogenase) (EC 1.8.1.4), encoded by U7W_RS15530 or U7W_RS13315 or U7W_RS11005.
- Acetaldehyde + Thiamine diphosphate ⇌ Hydroxy ethyl Thiamin diphosphate in the cytosol. Thiamin diphosphate carboxylase, encoded by U7W_RS09060.
- D-Glyceraldehyde + H2O + NAD+ → D-glycerate + 2 H+ + NADH in the cytosol. aldehyde dehydrogenase D glyceraldehyde NAD, encoded by U7W_RS05290 or U7W_RS04415.
- 6-Phospho-beta-D-glucosyl-(1,4)-D-glucose + H2O → D-Glucose 6-phosphate + D-glucose in the cytosol. 6-phospho-beta-glucosidase (EC 3.2.1.86), encoded by U7W_RS09445.
- beta D-glucose ⇌ D-glucose in the cytosol. aldose 1-epimerase (glucose), reversible (EC 5.1.3.3), encoded by U7W_RS06345.
- ATP + D-glucose → ADP + D-Glucose 6-phosphate + H+ in the cytosol. Hexokinase (D-Glucose:ATP) (EC 2.7.1.1, 2.7.1.2), encoded by U7W_RS15670.
- D-Glycerate 2-phosphate ⇌ H2O + Phosphoenolpyruvate in the cytosol. Enolase (EC 4.2.1.11), encoded by 1158489.3.1580_3.peg.
- ADP + H+ + Phosphoenolpyruvate → ATP + Pyruvate in the cytosol. Pyruvate Kinase (EC 2.7.1.40), encoded by 1158489.3.2488_36.peg.
- L-lactate + NAD+ ⇌ H+ + NADH + Pyruvate in the cytosol. L-Lactate Dehydrogenase (EC 1.1.1.27), encoded by U7W_RS09320 or U7W_RS07640.
- ATP + D-Fructose 1-phosphate → ADP + D-Fructose 1,6-bisphosphate + H+ in the cytosol. fructose-1-phosphate kinase (EC 2.7.1.56), encoded by U7W_RS11520 and U7W_RS05660.
- ATP + beta D-glucose → ADP + beta-D-glucose 6-phosphate + H+ in the cytosol. ATPD-glucose 6-phosphotransferase (EC 2.7.1.1), encoded by U7W_RS15670.
- ATP + D-Tagatose 6-phosphate → ADP + H+ + D-Tagatose 1,6-biphosphate in the cytosol. Phosphofructokinase (EC 2.7.1.11), encoded by (U7W_RS05660 and U7W_RS11520) or U7W_RS16395.

Genes: U7W_RS09445, U7W_RS16560, U7W_RS14975, U7W_RS11060, U7W_RS08865, U7W_RS04415, U7W_RS05290, 1158489.3.1580_3.peg, 1158489.3.260_5.peg, 1158489.3.735_4.peg, 1158489.3.643_9.peg, U7W_RS11520, U7W_RS05660, U7W_RS12665, U7W_RS06345, 1158489.3.2478_15.peg, 1158489.3.74_12.peg, U7W_RS15670, U7W_RS09320, U7W_RS07640, U7W_RS13310, U7W_RS15530, U7W_RS13315, U7W_RS11005, 1158489.3.2489_22.peg, U7W_RS16395, 1158489.3.1730_27.peg, 1158489.3.1577_30.peg, 1158489.3.1579_34.peg, 1158489.3.548_33.peg, 1158489.3.2488_36.peg, U7W_RS09060, 1158489.3.1578_45.peg